One subsystem of reduced_model_S36 (LewisLabUCSD/iCHO3K), a genome-scale metabolic model of an organism or community that the file does not name: 5 reactions and 6 genes.

1. cysteinesulfinic acid oxidase
   o2 + 2 3-sulfino-l-alanine -> 2 l-cysteate  (cytosol)

2. 3-Sulfoalanine carboxy-lyase, EC 4.1.1.15, 4.1.1.29
   H+ + l-cysteate -> co2 + taurine c2h7no3s  (cytosol)
   Genes: Csad or Gad1

3. taurine transport (sodium symport) (cytosol to peroxisome)
   2 sodium [cytosol] + chloride [cytosol] + taurine c2h7no3s [cytosol] <-> 2 sodium [peroxisome] + chloride [peroxisome] + taurine c2h7no3s [peroxisome]
   Genes: Slc6a6

4. BiGGRxn36
   H+ + 3-sulfino-l-alanine <-> co2 + hypotaurine; 2-aminoethanesulfinic acid  (cytosol)
   Genes: Gadl1 or Gad1 or Gad2

5. Cysteamine dioxygenase, EC 1.13.11.19
   o2 + cysteamine -> H+ + hypotaurine; 2-aminoethanesulfinic acid  (cytosol)
   Genes: LOC113833430

Subsystem: TAURINE AND HYPOTAURINE METABOLISM